Phosphotransferase system (PTS) - Salmonella enterica subsp. enterica serovar Heidelberg 41578
KEGG pathway seeh02060
Organism: Salmonella enterica subsp. enterica serovar Heidelberg 41578 (Prokaryotes > Bacteria > Enterobacteria > Salmonella)
Genes are placed on KEGG's reference pathway by orthology. The organism may not use every step.
Class: Environmental Information Processing > Membrane transport

## Interactions and regulation (reference wiring, genes placed by orthology)
* Key: -> activation, -| inhibition, => induced expression, =| repressed expression, --- binding, -+- dissociation, ..> indirect effect, -/- lost interaction, ... state change.
* SEEH1578_21480 [ptsI] -> SEEH1578_05045 [ptsH]/SEEH1578_21475 [ptsH] (phosphorylation)
* SEEH1578_05045 [ptsH]/SEEH1578_21475 [ptsH] -> the complex of SEEH1578_21485 [crr] + SEEH1578_15250 [ptsG]; SEEH1578_12825 [nagE]; SEEH1578_21485 [crr]; SEEH1578_22170 [scrA]; the complex of SEEH1578_08335 [treB] + SEEH1578_21485 [crr]; the complex of SEEH1578_15795 [celB] + SEEH1578_15790 [celA] + SEEH1578_15800 [celC]; SEEH1578_04510 [mtlA]; the complex of SEEH1578_18415 [manZ] + SEEH1578_18410 [manY] + SEEH1578_12315 [manXa]/SEEH1578_18405 [manX]; the complex of srlE + SEEH1578_22555 [srlB]/SEEH1578_22970 [srlB] + srlA; the complex of SEEH1578_01245 [gatB] group (SEEH1578_01245 [gatB], SEEH1578_01270 [gatB], SEEH1578_02415 [gatB], SEEH1578_05065 [gatB], SEEH1578_17310 [gatB]) + gatC group (gatC, SEEH1578_01240 [gatC], SEEH1578_01265 [gatC], SEEH1578_05060 [gatC], SEEH1578_17315 [gatC]) + SEEH1578_01250 [gatA] group (SEEH1578_01250 [gatA], SEEH1578_01275 [gatA], SEEH1578_02410 [gatA], SEEH1578_05070 [gatA], SEEH1578_17325 [gatA]); the complex of ulaA/SEEH1578_13815 [ulaA] + SEEH1578_08095 [ulaC]/SEEH1578_20990 [ulaC] + SEEH1578_08090 [ulaB]/SEEH1578_13820 [ulaB]/SEEH1578_20985 [ulaB]; the complex of SEEH1578_05005 [dgaB] + SEEH1578_05010 [dgaA] + SEEH1578_04995 [dgaD] + SEEH1578_05000 [dgaC]; the complex of SEEH1578_08745 [gfrD]/SEEH1578_12300 [gfrD] + SEEH1578_08740 [gfrC]/SEEH1578_12305 [gfrC] + SEEH1578_08735 [gfrB]/SEEH1578_12310 [gfrB] + SEEH1578_08730 [gfrA]; SEEH1578_22590 [ptsG] (phosphorylation)
* The complex of SEEH1578_21485 [crr] + SEEH1578_15250 [ptsG] is linked to D-Glucose 6-phosphate (relation type not given)
* The complex of SEEH1578_18415 [manZ] + SEEH1578_18410 [manY] + SEEH1578_12315 [manXa]/SEEH1578_18405 [manX] is linked to D-Mannose 6-phosphate (relation type not given)
* SEEH1578_22590 [ptsG] is linked to D-Glucose 6-phosphate (relation type not given)
* SEEH1578_12825 [nagE] is linked to N-Acetyl-D-glucosamine 6-phosphate (relation type not given)
* SEEH1578_21485 [crr] is linked to Maltose 6'-phosphate/D-Glucose 6-phosphate (relation type not given)
* The complex of SEEH1578_08745 [gfrD]/SEEH1578_12300 [gfrD] + SEEH1578_08740 [gfrC]/SEEH1578_12305 [gfrC] + SEEH1578_08735 [gfrB]/SEEH1578_12310 [gfrB] + SEEH1578_08730 [gfrA] is linked to Fructoselysine 6-phosphate/Glucoselysine-6-phosphate (relation type not given)
* SEEH1578_22170 [scrA] is linked to Sucrose 6-phosphate (relation type not given)
* SEEH1578_21485 [crr] is linked to Arbutin 6-phosphate/Salicin 6-phosphate/6-Phospho-beta-D-glucosyl-(1,4)-D-glucose (relation type not given)
* SEEH1578_21485 [crr] is linked to N-Acetylmuramic acid 6-phosphate (relation type not given)
* The complex of SEEH1578_08335 [treB] + SEEH1578_21485 [crr] is linked to alpha,alpha'-Trehalose 6-phosphate (relation type not given)
* The complex of SEEH1578_05005 [dgaB] + SEEH1578_05010 [dgaA] + SEEH1578_04995 [dgaD] + SEEH1578_05000 [dgaC] is linked to D-Glucosaminate-6-phosphate (relation type not given)
* The complex of SEEH1578_01245 [gatB] group + gatC group + SEEH1578_01250 [gatA] group is linked to Galactitol 1-phosphate (relation type not given)
* The complex of srlE + SEEH1578_22555 [srlB]/SEEH1578_22970 [srlB] + srlA is linked to Sorbitol 6-phosphate (relation type not given)
* SEEH1578_04510 [mtlA] is linked to D-Mannitol 1-phosphate (relation type not given)
* The complex of ulaA/SEEH1578_13815 [ulaA] + SEEH1578_08095 [ulaC]/SEEH1578_20990 [ulaC] + SEEH1578_08090 [ulaB]/SEEH1578_13820 [ulaB]/SEEH1578_20985 [ulaB] is linked to L-Ascorbate 6-phosphate (relation type not given)
* The complex of SEEH1578_15795 [celB] + SEEH1578_15790 [celA] + SEEH1578_15800 [celC] is linked to N,N'-Diacetylchitobiose 6'-phosphate/6-Phospho-beta-D-glucosyl-(1,4)-D-glucose (relation type not given)
* SEEH1578_21480 [ptsI] -> SEEH1578_20305 [fruB]/SEEH1578_05045 [ptsH]/SEEH1578_21475 [ptsH] (phosphorylation)
* SEEH1578_20305 [fruB]/SEEH1578_05045 [ptsH]/SEEH1578_21475 [ptsH] -> SEEH1578_05445 [fruA]/SEEH1578_20295 [fruA] (phosphorylation)
* D-Glucose is linked to the complex of SEEH1578_21485 [crr] + SEEH1578_15250 [ptsG] (relation type not given)
* D-Mannose is linked to the complex of SEEH1578_18415 [manZ] + SEEH1578_18410 [manY] + SEEH1578_12315 [manXa]/SEEH1578_18405 [manX] (relation type not given)
* fruK is linked to beta-D-Fructose 1,6-bisphosphate (relation type not given)
* N-Acetyl-D-glucosamine is linked to SEEH1578_12825 [nagE] (relation type not given)
* Maltose/D-Glucose is linked to SEEH1578_21485 [crr] (relation type not given)
* D-Glucose/D-Glucoside is linked to SEEH1578_22590 [ptsG] (relation type not given)
* Fructoselysine/Glucoselysine is linked to the complex of SEEH1578_08745 [gfrD]/SEEH1578_12300 [gfrD] + SEEH1578_08740 [gfrC]/SEEH1578_12305 [gfrC] + SEEH1578_08735 [gfrB]/SEEH1578_12310 [gfrB] + SEEH1578_08730 [gfrA] (relation type not given)
* SEEH1578_01070 [ptsP] -> SEEH1578_02725 [ptsO] (phosphorylation)
* SEEH1578_02725 [ptsO] -> SEEH1578_02715 [ptsN] (phosphorylation)
* Sucrose is linked to SEEH1578_22170 [scrA] (relation type not given)
* Arbutin/Salicin/Cellobiose is linked to SEEH1578_21485 [crr] (relation type not given)
* Nitrogen is linked to SEEH1578_02715 [ptsN] (relation type not given)
* alpha,alpha-Trehalose is linked to the complex of SEEH1578_08335 [treB] + SEEH1578_21485 [crr] (relation type not given)
* N-Acetylmuramate is linked to SEEH1578_21485 [crr] (relation type not given)
* D-Sorbitol is linked to the complex of srlE + SEEH1578_22555 [srlB]/SEEH1578_22970 [srlB] + srlA (relation type not given)
* Galactitol is linked to the complex of SEEH1578_01245 [gatB] group + gatC group + SEEH1578_01250 [gatA] group (relation type not given)
* 2-Amino-2-deoxy-D-gluconate is linked to the complex of SEEH1578_05005 [dgaB] + SEEH1578_05010 [dgaA] + SEEH1578_04995 [dgaD] + SEEH1578_05000 [dgaC] (relation type not given)
* Mannitol is linked to SEEH1578_04510 [mtlA] (relation type not given)
* Ascorbate is linked to the complex of ulaA/SEEH1578_13815 [ulaA] + SEEH1578_08095 [ulaC]/SEEH1578_20990 [ulaC] + SEEH1578_08090 [ulaB]/SEEH1578_13820 [ulaB]/SEEH1578_20985 [ulaB] (relation type not given)
* Cellobiose/Chitobiose is linked to the complex of SEEH1578_15795 [celB] + SEEH1578_15790 [celA] + SEEH1578_15800 [celC] (relation type not given)

## Genes
* SEEH1578_21480: phosphoenolpyruvate-protein phosphotransferase [K08483; EC 2.7.3.9]
* SEEH1578_05045: Phosphotransferase system HPr enzyme in cluster with fructose-bisphosphate aldolase [K02784]
* SEEH1578_21475: phosphocarrier protein ptsH [K02784]
* SEEH1578_22590: PTS system, glucose-specific IIB component [K20118; EC 2.7.1.199]
* SEEH1578_21485: PTS system glucose-specific transporter subunit IIA [K02777; EC 2.7.1.-]
* SEEH1578_15250: PTS glucose-specific subunit IIBC [K02779; EC 2.7.1.199]
* SEEH1578_12825: PTS system N-acetyl glucosamine specific transporter subunits IIABC [K02804; EC 2.7.1.193]
* SEEH1578_22170: PTS system transporter subunit EIIC [K02810; EC 2.7.1.211]
* SEEH1578_08335: PTS system trehalose(maltose)-specific transporter subunits IIBC [K02819; EC 2.7.1.201]
* SEEH1578_04510: PTS system mannitol-specific transporter subunit IICBA [K02800; EC 2.7.1.197]
* SEEH1578_15800: PTS system N,N'-diacetylchitobiose-specific transporter subunit IIA [K02759; EC 2.7.1.196, 2.7.1.205]
* SEEH1578_15790: PTS system N,N'-diacetylchitobiose-specific transporter subunit IIB [K02760; EC 2.7.1.196, 2.7.1.205]
* SEEH1578_15795: PTS system N,N'-diacetylchitobiose-specific transporter subunit IIC [K02761]
* SEEH1578_12315: putative PTS system, mannose-specific II component [K02793; EC 2.7.1.191]
* SEEH1578_18405: PTS system mannose-specific transporter subunits IIAB [K02794; EC 2.7.1.191]
* SEEH1578_18410: PTS system mannose-specific transporter subunit IIC [K02795]
* SEEH1578_18415: PTS system mannose-specific transporter subunit IID [K02796]
* SEEH1578_08730: putative PTS permease [K19506; EC 2.7.1.-]
* SEEH1578_08735: PTS system transporter subunit IIB [K19507; EC 2.7.1.-]
* SEEH1578_12310: PTS system, IIB component [K19507; EC 2.7.1.-]
* SEEH1578_08740: PTS system mannose-specific transporter subunit IIC [K19508]
* SEEH1578_12305: Sorbose permease IIC component PTS system sorbose-specific EIIC component, EIIC-Sor [K19508]
* SEEH1578_08745: fructose permease iid component [K19509]
* SEEH1578_12300: PTS system mannose-specific transporter subunit IID [K19509]
* SEEH1578_05010: PTS system fructose IIA component [K17464; EC 2.7.1.203]
* SEEH1578_05005: PTS system transporter protein [K17465; EC 2.7.1.203]
* SEEH1578_05000: PTS system mannose-specific transporter subunit IIC [K17466]
* SEEH1578_04995: Mannose permease IID component PTS system mannose-specific EIID component, EIID-Man, EII-M-Man [K17467]
* SEEH1578_22555: PTS system glucitol/sorbitol-specific transporter subunit IIA [K02781; EC 2.7.1.198]
* SEEH1578_22970: PTS system glucitol/sorbitol-specific transporter subunit IIA [K02781; EC 2.7.1.198]
* srlE (SEEH1578_22560): PTS system glucitol/sorbitol-specific transporter subunit IIB [K02782; EC 2.7.1.198]
* srlE (SEEH1578_22965): PTS system glucitol/sorbitol-specific transporter subunit IIB [K02782; EC 2.7.1.198]
* srlA (SEEH1578_22550): PTS system glucitol/sorbitol-specific transporter subunit IIC [K02783]
* srlA (SEEH1578_22960): PTS system glucitol/sorbitol-specific transporter subunit IIC [K02783]
* SEEH1578_01250: PTS system galactitol-specific transporter subunit IIA [K02773; EC 2.7.1.200]
* SEEH1578_01275: PTS system galactitol-specific transporter subunit IIA [K02773; EC 2.7.1.200]
* SEEH1578_02410: PTS system galactitol-specific transporter subunit IIA [K02773; EC 2.7.1.200]
* SEEH1578_05070: Carbohydrate PTS system, IIA component [K02773; EC 2.7.1.200]
* SEEH1578_17325: PTS system transporter subunit IIA [K02773; EC 2.7.1.200]
* SEEH1578_01245: PTS system galactitol-specific transporter subunit IIB [K02774; EC 2.7.1.200]
* SEEH1578_01270: Phosphotransferase system, galactitol-specific IIB component [K02774; EC 2.7.1.200]
* SEEH1578_02415: PTS system galactitol-specific transporter subunit IIB [K02774; EC 2.7.1.200]
* SEEH1578_05065: PTS system transporter subunit IIB [K02774; EC 2.7.1.200]
* SEEH1578_17310: putative phosphotransferase enzyme [K02774; EC 2.7.1.200]
* SEEH1578_01240: PTS system galactitol-specific transporter subunit IIC [K02775]
* SEEH1578_01265: PTS system galactitol-specific transporter subunit IIC [K02775]
* gatC (SEEH1578_02420): PTS system galactitol-specific transporter subunit IIC [K02775]
* SEEH1578_05060: PTS system, galactitol-specific IIC component [K02775]
* SEEH1578_17315: PTS system galactitol-specific transporter subunit IIC [K02775]
* SEEH1578_08095: PTS system L-ascorbate-specific transporter subunit IIA [K02821; EC 2.7.1.194]
* SEEH1578_20990: PTS system transporter subunit IIA [K02821; EC 2.7.1.194]
* SEEH1578_08090: PTS system L-ascorbate-specific transporter subunit IIB [K02822; EC 2.7.1.194]
* SEEH1578_13820: putative phosphotransferase enzyme II, B component [K02822; EC 2.7.1.194]
* SEEH1578_20985: putative sugar phosphotransferase component IIB [K02822; EC 2.7.1.194]
* ulaA (SEEH1578_08085): PTS system ascorbate-specific transporter subunit IIC [K03475]
* SEEH1578_13815: PTS system ascorbate-specific transporter subunit IIC [K03475]
* ulaA (SEEH1578_20980): PTS system ascorbate-specific transporter subunit IIC [K03475]
* SEEH1578_20305: bifunctional PTS system fructose-specific transporter subunit IIA/HPr protein [K11183; EC 2.7.1.202]
* SEEH1578_05445: PTS system fructose-specific transporter subunit IIB [K02770; EC 2.7.1.202]
* SEEH1578_20295: PTS system fructose-specific transporter subunits IIBC [K02770; EC 2.7.1.202]
* fruK (SEEH1578_20300): 1-phosphofructokinase [K00882; EC 2.7.1.56]
* SEEH1578_01070: phosphoenolpyruvate-protein phosphotransferase [K08484; EC 2.7.3.9]
* SEEH1578_02725: phosphohistidinoprotein-hexose phosphotransferase component of N-regulated PTS system (Npr) [K08485]
* SEEH1578_02715: PTS system nitrogen regulatory protein IIA(Ntr) [K02806; EC 2.7.1.-]
